Nucleotide metabolism - Anaerolineaceae bacterium oral taxon 439
KEGG pathway abao01232
Organism: Anaerolineaceae bacterium oral taxon 439 (Prokaryotes > Bacteria > Chloroflexota > unclassified Anaerolineaceae)
Genes are placed on KEGG's reference pathway by orthology. The organism may not use every step.
Class: Pathway map

## Pyrimidine ribonucleotide biosynthesis, UMP => UDP/UTP,CDP/CTP (module M00052, complete in this genome)
(1) UMP <=> UDP. ATP + UMP <=> ADP + UDP (R00158, EC 2.7.4.22). Catalysed by uridylate kinase: BEQ56_01645.
(2) UDP <=> UTP. ATP + UDP <=> ADP + UTP (R00156, EC 2.7.4.6). Catalysed by nucleoside-diphosphate kinase: BEQ56_09480.
(3) UTP => CTP. ATP + UTP + Ammonia <=> ADP + Orthophosphate + CTP (R00571, EC 6.3.4.2). Catalysed by CTP synthase: BEQ56_06220. Alternatively: ATP + UTP + L-Glutamine + H2O <=> ADP + Orthophosphate + CTP + L-Glutamate (R00573, EC 6.3.4.2). Catalysed by CTP synthase: BEQ56_06220.
(4) CTP <=> CDP. ATP + CDP <=> ADP + CTP (R00570, EC 2.7.4.6). Catalysed by nucleoside-diphosphate kinase: BEQ56_09480.

## Adenine ribonucleotide biosynthesis, IMP => ADP,ATP (module M00049, complete in this genome)
(1) IMP => N6-(1,2-Dicarboxyethyl)-AMP. GTP + IMP + L-Aspartate <=> GDP + Orthophosphate + N6-(1,2-Dicarboxyethyl)-AMP (R01135, EC 6.3.4.4). Catalysed by adenylosuccinate synthase: BEQ56_08000.
(2) N6-(1,2-Dicarboxyethyl)-AMP => AMP. N6-(1,2-Dicarboxyethyl)-AMP <=> Fumarate + AMP (R01083, EC 4.3.2.2). Catalysed by adenylosuccinate lyase: BEQ56_07995.
(3) AMP <=> ADP. ATP + AMP <=> 2 ADP (R00127, EC 2.7.4.3). Catalysed by adenylate kinase: BEQ56_12425.
(4) ADP <=> ATP. ATP + NDP <=> ADP + Nucleoside triphosphate (R00331, EC 2.7.4.6). Catalysed by nucleoside-diphosphate kinase: BEQ56_09480.

## Deoxyribonucleotide biosynthesis, ADP/GDP/CDP/UDP => dATP/dGTP/dCTP/dUTP (module M00053, partly present)
(1) ADP => dADP. dADP + Thioredoxin disulfide + H2O <=> Thioredoxin + ADP (R02017, EC 1.17.4.1). Catalysed by ribonucleoside-diphosphate reductase alpha chain: BEQ56_02495.
(2) dADP <=> dATP. ATP + dADP <=> ADP + dATP (R01137, EC 2.7.4.6). Catalysed by nucleoside-diphosphate kinase: BEQ56_09480.
(3) New starting compound: GDP => dGDP. dGDP + Thioredoxin disulfide + H2O <=> GDP + Thioredoxin (R02019, EC 1.17.4.1). Catalysed by ribonucleoside-diphosphate reductase alpha chain: BEQ56_02495.
(4) dGDP <=> dGTP. ATP + dGDP <=> ADP + dGTP (R01857, EC 2.7.4.6). Catalysed by nucleoside-diphosphate kinase: BEQ56_09480.
(5) New starting compound: CDP => dCDP. dCDP + Thioredoxin disulfide + H2O <=> Thioredoxin + CDP (R02024, EC 1.17.4.1). Catalysed by ribonucleoside-diphosphate reductase alpha chain: BEQ56_02495.
(6) dCDP <=> dCTP. ATP + dCDP <=> ADP + dCTP (R02326, EC 2.7.4.6). Catalysed by nucleoside-diphosphate kinase: BEQ56_09480.
(7) New starting compound: UDP <=> dUDP. dUDP + Thioredoxin disulfide + H2O <=> Thioredoxin + UDP (R02018, EC 1.17.4.1). Catalysed by ribonucleoside-diphosphate reductase alpha chain: BEQ56_02495.
(8) dUDP <=> dUTP. ATP + dUDP <=> ADP + dUTP (R02331, EC 2.7.4.6). Catalysed by nucleoside-diphosphate kinase: BEQ56_09480.

## Pyrimidine deoxyribonucleotide biosynthesis, UDP => dTTP (module M00938, partly present)
(1) UDP <=> dUDP. Reaction R02018 (BEQ56_02495), as in step 7 of module M00053.
(2) dUDP <=> dUTP. Reaction R02331 (BEQ56_09480), as in step 8 of module M00053.
(3) dUTP => dUMP. dUTP + H2O <=> dUMP + Diphosphate (R02100, EC 3.6.1.23). Catalysed by dUTP diphosphatase: BEQ56_09485.
(4) dUMP => dTMP. Reaction R02101 or R06613. No gene is listed for this step.
(5) dTMP => dTDP. ATP + dTMP <=> ADP + dTDP (R02094, EC 2.7.4.9). Catalysed by dTMP kinase: BEQ56_02735.
(6) dTDP <=> dTTP. ATP + dTDP <=> ADP + dTTP (R02093, EC 2.7.4.6). Catalysed by nucleoside-diphosphate kinase: BEQ56_09480.

## Adenine ribonucleotide degradation, AMP => Urate (module M00958, partly present)
(1) AMP => IMP. Reaction R00181. No gene is listed for this step.
(2) IMP => Inosine. IMP + H2O <=> Inosine + Orthophosphate (R01126, EC 3.1.3.5). Catalysed by 5'/3'-nucleotidase: BEQ56_04395; 5'-nucleotidase / UDP-sugar diphosphatase: BEQ56_11295.
(3) From the substrate of step 1: AMP => Adenosine. AMP + H2O <=> Adenosine + Orthophosphate (R00183, EC 3.1.3.5). Catalysed by 5'/3'-nucleotidase: BEQ56_04395; 5'-nucleotidase / UDP-sugar diphosphatase: BEQ56_11295.
(4) Adenosine => Inosine. Adenosine + H2O <=> Inosine + Ammonia (R01560, EC 3.5.4.4). Catalysed by purine-nucleoside/S-methyl-5'-thioadenosine phosphorylase / adenosine deaminase: BEQ56_07800.
(5) Inosine <=> Hypoxanthine. Inosine + Orthophosphate <=> Hypoxanthine + alpha-D-Ribose 1-phosphate (R01863, EC 2.4.2.1). Catalysed by purine-nucleoside phosphorylase: BEQ56_05445, BEQ56_06335; purine-nucleoside phosphorylase: BEQ56_10270, BEQ56_10340; purine-nucleoside/S-methyl-5'-thioadenosine phosphorylase / adenosine deaminase: BEQ56_07800.
(6) Hypoxanthine => Xanthine. Hypoxanthine + NAD+ + H2O <=> Xanthine + NADH + H+ (R01768, EC 1.17.1.4). Catalysed by xanthine dehydrogenase molybdenum-binding subunit: BEQ56_00265; xanthine dehydrogenase FAD-binding subunit: BEQ56_00260.
(7) Xanthine => Urate. Xanthine + NAD+ + H2O <=> Urate + NADH + H+ (R02103, EC 1.17.1.4). Catalysed by xanthine dehydrogenase molybdenum-binding subunit: BEQ56_00265; xanthine dehydrogenase FAD-binding subunit: BEQ56_00260.

## Guanine ribonucleotide biosynthesis, IMP => GDP,GTP (module M00050, partly present)
(1) IMP => Xanthosine 5'-phosphate. Reaction R01130. No gene is listed for this step.
(2) Xanthosine 5'-phosphate => GMP. ATP + Xanthosine 5'-phosphate + Ammonia <=> AMP + Diphosphate + GMP (R01230, EC 6.3.5.2). Catalysed by GMP synthase (glutamine-hydrolysing): BEQ56_05415, BEQ56_09240. Alternatively: ATP + Xanthosine 5'-phosphate + L-Glutamine + H2O <=> AMP + Diphosphate + GMP + L-Glutamate (R01231, EC 6.3.5.2). Catalysed by GMP synthase (glutamine-hydrolysing): BEQ56_05415, BEQ56_09240.
(3) GMP <=> GDP. ATP + GMP <=> ADP + GDP (R00332, EC 2.7.4.8). Catalysed by guanylate kinase: BEQ56_05985.
(4) GDP <=> GTP. ATP + GDP <=> ADP + GTP (R00330, EC 2.7.4.6). Catalysed by nucleoside-diphosphate kinase: BEQ56_09480.

## Guanine ribonucleotide degradation, GMP => Urate (module M00959, partly present)
(1) GMP => Guanosine. GMP + H2O <=> Guanosine + Orthophosphate (R01227, EC 3.1.3.5). Catalysed by 5'/3'-nucleotidase: BEQ56_04395; 5'-nucleotidase / UDP-sugar diphosphatase: BEQ56_11295.
(2) Guanosine <=> Guanine. Guanosine + Orthophosphate <=> Guanine + alpha-D-Ribose 1-phosphate (R02147, EC 2.4.2.1). Catalysed by purine-nucleoside phosphorylase: BEQ56_05445, BEQ56_06335; purine-nucleoside phosphorylase: BEQ56_10270, BEQ56_10340; purine-nucleoside/S-methyl-5'-thioadenosine phosphorylase / adenosine deaminase: BEQ56_07800.
(3) Guanine => Xanthine. Reaction R01676. No gene is listed for this step.
(4) Xanthine => Urate. Reaction R02103 (BEQ56_00265, BEQ56_00260), as in step 7 of module M00958.

## Further reactions
  Adenine => Hypoxanthine. Adenine + H2O <=> Hypoxanthine + Ammonia (R01244, EC 3.5.4.2). Catalysed by adenine deaminase: BEQ56_09700.
  Hypoxanthine => IMP. IMP + Diphosphate <=> Hypoxanthine + 5-Phospho-alpha-D-ribose 1-diphosphate (R01132, EC 2.4.2.8). Catalysed by hypoxanthine phosphoribosyltransferase: BEQ56_08005, BEQ56_08115.
  dGTP => Deoxyguanosine. dGTP + H2O <=> Deoxyguanosine + Triphosphate (R01856, EC 3.1.5.1). Catalysed by dGTPase: BEQ56_06640.
  dGMP => Deoxyguanosine. dGMP + H2O <=> Deoxyguanosine + Orthophosphate (R01968, EC 3.1.3.5). Catalysed by 5'/3'-nucleotidase: BEQ56_04395; 5'-nucleotidase / UDP-sugar diphosphatase: BEQ56_11295.
  Deoxyguanosine <=> Guanine. Deoxyguanosine + Orthophosphate <=> Guanine + 2-Deoxy-D-ribose 1-phosphate (R01969, EC 2.4.2.1). Catalysed by purine-nucleoside phosphorylase: BEQ56_05445, BEQ56_06335; purine-nucleoside phosphorylase: BEQ56_10270, BEQ56_10340.
  Guanine => GMP. GMP + Diphosphate <=> Guanine + 5-Phospho-alpha-D-ribose 1-diphosphate (R01229, EC 2.4.2.22, 2.4.2.8). Catalysed by hypoxanthine phosphoribosyltransferase: BEQ56_08005, BEQ56_08115; xanthine phosphoribosyltransferase: BEQ56_09245.
  dGMP <=> dGDP. ATP + dGMP <=> ADP + dGDP (R02090, EC 2.7.4.8). Catalysed by guanylate kinase: BEQ56_05985.
  Uracil => UMP. UMP + Diphosphate <=> Uracil + 5-Phospho-alpha-D-ribose 1-diphosphate (R00966, EC 2.4.2.9). Catalysed by uracil phosphoribosyltransferase: BEQ56_05690.
  UMP => Uridine. UMP + H2O <=> Uridine + Orthophosphate (R00963, EC 3.1.3.5). Catalysed by 5'/3'-nucleotidase: BEQ56_04395; 5'-nucleotidase / UDP-sugar diphosphatase: BEQ56_11295.
  Uridine => UMP. ATP + Uridine <=> ADP + UMP (R00964, EC 2.7.1.48). Catalysed by uridine kinase: BEQ56_00480, BEQ56_09140.
  Uridine => UMP. GTP + Uridine <=> GDP + UMP (R00968, EC 2.7.1.48). Catalysed by uridine kinase: BEQ56_00480, BEQ56_09140.
  Uridine <=> Uracil. Uridine + Orthophosphate <=> Uracil + alpha-D-Ribose 1-phosphate (R01876, EC 2.4.2.2, 2.4.2.3). Catalysed by pyrimidine-nucleoside phosphorylase: BEQ56_01125; uridine phosphorylase: BEQ56_10665, BEQ56_10695, BEQ56_10700, BEQ56_12860.
  CMP => Cytidine. CMP + H2O <=> Cytidine + Orthophosphate (R00511, EC 3.1.3.5). Catalysed by 5'/3'-nucleotidase: BEQ56_04395; 5'-nucleotidase / UDP-sugar diphosphatase: BEQ56_11295.
  Cytidine => CMP. ATP + Cytidine <=> ADP + CMP (R00513, EC 2.7.1.48). Catalysed by uridine kinase: BEQ56_00480, BEQ56_09140.
  CMP <=> CDP. ATP + CMP <=> ADP + CDP (R00512, EC 2.7.4.25). Catalysed by CMP/dCMP kinase: BEQ56_07970.
  Cytidine => CMP. GTP + Cytidine <=> GDP + CMP (R00517, EC 2.7.1.48). Catalysed by uridine kinase: BEQ56_00480, BEQ56_09140.
  Cytidine => Uridine. Cytidine + H2O <=> Uridine + Ammonia (R01878, EC 3.5.4.5). Catalysed by cytidine deaminase: BEQ56_02995.
  Cytidine <=> Cytosine. Cytidine + Orthophosphate <=> Cytosine + alpha-D-Ribose 1-phosphate (R02296, EC 2.4.2.2). Catalysed by pyrimidine-nucleoside phosphorylase: BEQ56_01125.
  dUMP => dUDP. ATP + dUMP <=> ADP + dUDP (R02098, EC 2.7.4.9). Catalysed by dTMP kinase: BEQ56_02735.
  dUMP => Deoxyuridine. dUMP + H2O <=> Deoxyuridine + Orthophosphate (R02102, EC 3.1.3.5). Catalysed by 5'/3'-nucleotidase: BEQ56_04395; 5'-nucleotidase / UDP-sugar diphosphatase: BEQ56_11295.
  Deoxyuridine => dUMP. ATP + Deoxyuridine <=> ADP + dUMP (R02099, EC 2.7.1.21). Catalysed by thymidine kinase: BEQ56_08120.
  dCMP => Deoxycytidine. dCMP + H2O <=> Deoxycytidine + Orthophosphate (R01664, EC 3.1.3.5). Catalysed by 5'/3'-nucleotidase: BEQ56_04395; 5'-nucleotidase / UDP-sugar diphosphatase: BEQ56_11295.
  dCMP <=> dCDP. ATP + dCMP <=> ADP + dCDP (R01665, EC 2.7.4.25). Catalysed by CMP/dCMP kinase: BEQ56_07970.
  Deoxycytidine => Deoxyuridine. Deoxycytidine + H2O <=> Deoxyuridine + Ammonia (R02485, EC 3.5.4.5). Catalysed by cytidine deaminase: BEQ56_02995.
  dCTP => dUTP. dCTP + H2O <=> dUTP + Ammonia (R02325, EC 3.5.4.13). Catalysed by dCTP deaminase: BEQ56_08745.
  dTMP => Thymidine. dTMP + H2O <=> Thymidine + Orthophosphate (R01569, EC 3.1.3.5). Catalysed by 5'/3'-nucleotidase: BEQ56_04395; 5'-nucleotidase / UDP-sugar diphosphatase: BEQ56_11295.
  Thymidine => dTMP. ATP + Thymidine <=> ADP + dTMP (R01567, EC 2.7.1.21). Catalysed by thymidine kinase: BEQ56_08120.
  Thymidine <=> Thymine. Thymidine + Orthophosphate <=> Thymine + 2-Deoxy-D-ribose 1-phosphate (R01570, EC 2.4.2.2). Catalysed by pyrimidine-nucleoside phosphorylase: BEQ56_01125.
  dTTP => dTMP. dTTP + H2O <=> dTMP + Diphosphate (R11323, EC 3.6.1.-). Catalysed by nucleoside triphosphate pyrophosphatase: BEQ56_01355.
  Adenosine <=> AMP. ATP + Adenosine <=> ADP + AMP (R00185, EC 2.7.1.20). Catalysed by adenosine kinase: BEQ56_09215.
  Adenosine <=> Adenine. Adenosine + Orthophosphate <=> Adenine + alpha-D-Ribose 1-phosphate (R01561, EC 2.4.2.1). Catalysed by purine-nucleoside phosphorylase: BEQ56_05445, BEQ56_06335; purine-nucleoside phosphorylase: BEQ56_10270, BEQ56_10340; purine-nucleoside/S-methyl-5'-thioadenosine phosphorylase / adenosine deaminase: BEQ56_07800.
  Xanthine => Xanthosine 5'-phosphate. Xanthosine 5'-phosphate + Diphosphate <=> Xanthine + 5-Phospho-alpha-D-ribose 1-diphosphate (R02142, EC 2.4.2.22, 2.4.2.8). Catalysed by hypoxanthine phosphoribosyltransferase: BEQ56_08005, BEQ56_08115; xanthine phosphoribosyltransferase: BEQ56_09245.
  Xanthosine 5'-phosphate => Xanthosine. Xanthosine 5'-phosphate + H2O <=> Xanthosine + Orthophosphate (R02719, EC 3.1.3.5). Catalysed by 5'/3'-nucleotidase: BEQ56_04395; 5'-nucleotidase / UDP-sugar diphosphatase: BEQ56_11295.
  Xanthosine <=> Xanthine. Xanthosine + Orthophosphate <=> Xanthine + alpha-D-Ribose 1-phosphate (R02297, EC 2.4.2.1). Catalysed by purine-nucleoside phosphorylase: BEQ56_05445, BEQ56_06335; purine-nucleoside phosphorylase: BEQ56_10270, BEQ56_10340.
  ATP => ADP. ATP + H2O <=> ADP + Orthophosphate (R00086, EC 3.6.1.15). Catalysed by nucleoside-triphosphatase: BEQ56_04305.
  UTP => UMP. UTP + H2O <=> UMP + Diphosphate (R00662, EC 3.6.1.-). Catalysed by nucleoside triphosphate pyrophosphatase: BEQ56_01355.
  CTP => CMP. CTP + H2O <=> CMP + Diphosphate (R00515, EC 3.6.1.-). Catalysed by nucleoside triphosphate pyrophosphatase: BEQ56_01355.
  XTP => Xanthosine 5'-phosphate. XTP + H2O <=> Xanthosine 5'-phosphate + Diphosphate (R02720, EC 3.6.1.66). Catalysed by XTP/dITP diphosphohydrolase: BEQ56_11740.
  dIDP <=> dITP. ATP + dIDP <=> ADP + dITP (R03530, EC 2.7.4.6). Catalysed by nucleoside-diphosphate kinase: BEQ56_09480.
  dITP => 2'-Deoxyinosine 5'-phosphate. dITP + H2O <=> 2'-Deoxyinosine 5'-phosphate + Diphosphate (R03531, EC 3.6.1.66). Catalysed by XTP/dITP diphosphohydrolase: BEQ56_11740.
  2'-Deoxyinosine 5'-phosphate => Deoxyinosine. 2'-Deoxyinosine 5'-phosphate + H2O <=> Deoxyinosine + Orthophosphate (R12958, EC 3.1.3.5). Catalysed by 5'/3'-nucleotidase: BEQ56_04395; 5'-nucleotidase / UDP-sugar diphosphatase: BEQ56_11295.
  Deoxyinosine <=> Hypoxanthine. Deoxyinosine + Orthophosphate <=> Hypoxanthine + 2-Deoxy-D-ribose 1-phosphate (R02748, EC 2.4.2.1). Catalysed by purine-nucleoside phosphorylase: BEQ56_05445, BEQ56_06335; purine-nucleoside phosphorylase: BEQ56_10270, BEQ56_10340.
  IDP <=> ITP. ATP + IDP <=> ADP + ITP (R00722, EC 2.7.4.6). Catalysed by nucleoside-diphosphate kinase: BEQ56_09480.
  dAMP <=> dADP. ATP + dAMP <=> ADP + dADP (R01547, EC 2.7.4.3). Catalysed by adenylate kinase: BEQ56_12425.
  dAMP => Deoxyadenosine. dAMP + H2O <=> Deoxyadenosine + Orthophosphate (R02088, EC 3.1.3.5). Catalysed by 5'/3'-nucleotidase: BEQ56_04395; 5'-nucleotidase / UDP-sugar diphosphatase: BEQ56_11295.
  Deoxyadenosine <=> Adenine. Deoxyadenosine + Orthophosphate <=> Adenine + 2-Deoxy-D-ribose 1-phosphate (R02557, EC 2.4.2.1). Catalysed by purine-nucleoside phosphorylase: BEQ56_05445, BEQ56_06335; purine-nucleoside phosphorylase: BEQ56_10270, BEQ56_10340.

## Modules complete in this genome
  Adenine ribonucleotide biosynthesis, IMP => ADP,ATP (M00049)
  Pyrimidine ribonucleotide biosynthesis, UMP => UDP/UTP,CDP/CTP (M00052)
